One subsystem of SRR9205804.asm1 (Gibbons-Lab/2021_microbiome_course_data), a genome-scale metabolic model of an organism or community that the file does not name: 9 reactions and 5 genes.
The model file names no subsystems; reactions are grouped by the subsystem or pathway that their identifiers have in BiGG, VMH, KEGG or MetaCyc, so a group may be only a fragment of its pathway.

reaction | equation | compartment | EC | gene rule | PMID
Murein D,D-carboxypeptidase (murein5p4p) (periplasm) | H2O + Two linked disacharide pentapeptide and tetrapeptide murein units (uncrosslinked, middle of chain) => D-Alanine + Two linked disacharide tetrapeptide murein units (uncrosslinked, middle of chain) | periplasm | 3.4.16.4 | - | -
Murein polymerizing transglycosylase | 2 Undecaprenyl-diphospho-N-acetylmuramoyl-(N-acetylglucosamine)-L-ala-D-glu-meso-2,6-diaminopimeloyl-D-ala-D-ala [cytosol] => 2 H+ [cytosol] + Two linked disacharide pentapeptide murein units (uncrosslinked, middle of chain) [periplasm] + 2 Undecaprenyl diphosphate [cytosol] | several | - | k141_27_22 or k141_46_16 or k141_7_203 or (k141_27_22 and k141_7_203) or (k141_46_16 and k141_7_203) | -
Murein crosslinking transpeptidase 1A:(A2pm->D-ala) (periplasm) | Two linked disacharide pentapeptide murein units (uncrosslinked, middle of chain) => D-Alanine + Two disacharide linked murein units, pentapeptide crosslinked tetrapeptide (A2pm->D-ala) (middle of chain) | periplasm | - | k141_32_81 or k141_46_16 or k141_7_204 or (k141_32_81 and k141_46_16) | -
Murein L,D-carboxypeptidase (murein5px4p) (periplasm) | H2O + Two disacharide linked murein units, pentapeptide crosslinked tetrapeptide (A2pm->D-ala) (middle of chain) => D-Alanyl-D-alanine + Two disacharide linked murein units, tripeptide crosslinked tetrapeptide (A2pm->D-ala) (middle of chain) | periplasm | 3.4.17.13 | - | -
Murein crosslinking transpeptidase 1B:(A2pm->A2pm) (periplasm) | Two linked disacharide pentapeptide murein units (uncrosslinked, middle of chain) => D-Alanyl-D-alanine + Two disacharide linked murein units, pentapeptide corsslinked tripeptide (A2pm->A2pm) (middle of chain) | periplasm | - | k141_32_81 or k141_46_16 or k141_7_204 | -
Murein L,D-carboxypeptidase (murein5px3p) (periplasm) | H2O + Two disacharide linked murein units, pentapeptide corsslinked tripeptide (A2pm->A2pm) (middle of chain) => D-Alanyl-D-alanine + Two disacharide linked murein units, tripeptide crosslinked tripeptide (A2pm->A2pm) (middle of chain) | periplasm | 3.4.17.13 | - | -
Murein polymerizing transglycosylase 2 (three linked units) | Two linked disacharide pentapeptide murein units (uncrosslinked, middle of chain) [periplasm] + Undecaprenyl-diphospho-N-acetylmuramoyl-(N-acetylglucosamine)-L-ala-D-glu-meso-2,6-diaminopimeloyl-D-ala-D-ala [cytosol] => H+ [cytosol] + Three linked disacharide pentapeptide murein units (uncrosslinked, middle of chain) [periplasm] + Undecaprenyl diphosphate [cytosol] | several | - | k141_27_22 or k141_46_16 or k141_7_203 or (k141_27_22 and k141_7_203) or (k141_46_16 and k141_7_203) | -
Murein crosslinking transpeptidase 1A:(A2pm->D-ala) (periplasm) | Three linked disacharide pentapeptide murein units (uncrosslinked, middle of chain) => 2 D-Alanine + Three disacharide linked murein units (pentapeptide crosslinked tetrapeptide (A2pm->D-ala) tetrapeptide corsslinked tetrapeptide (A2pm->D-ala)) (middle of chain) | periplasm | - | k141_32_81 or k141_46_16 or k141_7_204 or (k141_32_81 and k141_46_16) | -
Murein D,D-carboxypeptidase (murein5px4px4p) (periplasm) | H2O + Three disacharide linked murein units (pentapeptide crosslinked tetrapeptide (A2pm->D-ala) tetrapeptide corsslinked tetrapeptide (A2pm->D-ala)) (middle of chain) => D-Alanine + Three disacharide linked murein units (tetrapeptide crosslinked tetrapeptide (A2pm->D-ala) & tetrapeptide corsslinked tetrapeptide (A2pm->D-ala)) (middle of chain) | periplasm | 3.4.16.4 | - | -

Subsystem: Murein Biosynthesis